Two-component system - Kitasatospora sp. NA04385
KEGG pathway kis02020
Organism: Kitasatospora sp. NA04385 (Prokaryotes > Bacteria > Actinomycetota > Kitasatospora)
The steps and any description are KEGG's general ones. This genome's genes are matched to them by orthology.
Only part of this genome's gene assignments is listed here.
Class: Environmental Information Processing > Signal transduction

Interactions and regulation (reference wiring, genes placed by orthology)
* Key: -> activation, -| inhibition, => induced expression, =| repressed expression, --- binding, -+- dissociation, ..> indirect effect, -/- lost interaction, ... state change.
* Potassium cation -> HUT16_11505 [kdpD]
* HUT16_11505 [kdpD] -> HUT16_11500 [kdpE] (phosphorylation)
* HUT16_11500 [kdpE] => kdpA; kdpB; kdpC

Genes
* cydB (HUT16_18860): cytochrome bd ubiquinol oxidase subunit II [K00426; EC 7.1.1.7]
* HUT16_23205: acetyl-CoA C-acetyltransferase [K00626; EC 2.3.1.9]
* HUT16_01240: glycoside hydrolase family 9 protein [K01179; EC 3.2.1.4]
* HUT16_32800: cellulase family glycosylhydrolase [K01179; EC 3.2.1.4]
* HUT16_05190: glutaminase [K01425; EC 3.5.1.2]
* glsA (HUT16_34545): glutaminase A [K01425; EC 3.5.1.2]
* kdpA (HUT16_15820): potassium-transporting ATPase potassium-binding subunit [K01546]
* kdpB (HUT16_15815): potassium-transporting ATPase ATP-binding subunit [K01547; EC 7.2.2.6]
* kdpC (HUT16_15810): potassium-transporting ATPase KdpC subunit [K01548]
* wecB (HUT16_03265): UDP-N-acetylglucosamine 2-epimerase (non-hydrolysing) [K01791; EC 5.1.3.14]
* glnA (HUT16_09625): type I glutamate--ammonia ligase [K01915; EC 6.3.1.2]
* glnA (HUT16_09930): type I glutamate--ammonia ligase [K01915; EC 6.3.1.2]
* HUT16_17160: glutamine synthetase [K01915; EC 6.3.1.2]
* HUT16_26160: glutamine synthetase beta-grasp domain-containing protein [K01915; EC 6.3.1.2]
* HUT16_26365: glutamine synthetase [K01915; EC 6.3.1.2]
* HUT16_35390: glutamine synthetase [K01915; EC 6.3.1.2]
* HUT16_04160: substrate-binding domain-containing protein [K02040]
* pstS (HUT16_19900): phosphate ABC transporter substrate-binding protein PstS [K02040]
* tadA (HUT16_30420): pilus assembly protein CpaF [K02283; EC 7.4.2.8]
* dnaA (HUT16_18370): chromosomal replication initiator protein [K02313]
* whiG (HUT16_24275): RNA polymerase sigma factor FliA [K02405]
* HUT16_30435: hypothetical protein [K02651]
* uraH (HUT16_29985): hydroxyisourate hydrolase [K07127; EC 3.5.2.17]
* HUT16_12465: M15 family metallopeptidase [K07260; EC 3.4.17.14]
* HUT16_11505: sensor histidine kinase KdpD [K07646; EC 2.7.13.3]
* HUT16_12545: HAMP domain-containing histidine kinase [K07654; EC 2.7.13.3]
* HUT16_13050: HAMP domain-containing histidine kinase [K07654; EC 2.7.13.3]
* HUT16_11500: response regulator [K07667]
* HUT16_16150: response regulator transcription factor [K07693]
* HUT16_23645: response regulator transcription factor [K07693]
* HUT16_16745: trypsin-like peptidase domain-containing protein [K08372; EC 3.4.21.-]
* HUT16_04900: ABC transporter permease [K09813]
* HUT16_31545: ABC transporter permease [K09813]
* HUT16_04895: ATP-binding cassette domain-containing protein [K09814; EC 7.6.2.-]
* HUT16_31540: ABC transporter ATP-binding protein [K09814; EC 7.6.2.-]
* HUT16_15865: Crp/Fnr family transcriptional regulator [K10914]
* HUT16_27265: lanthionine synthetase C family protein [K20484; EC 3.13.2.4]
